Reactions with no subsystem in Ruminococcus flavefaciens (part 1 of 2)
Subsystem of 1265.0 (lanl/friendlyNets), a genome-scale metabolic model of Ruminococcus flavefaciens. It holds 263 reactions and 289 genes.

reaction | equation | compartment | EC | gene rule | PMID
rxn05250_c0: FACOAL160(ISO) | fa6 + ATP + CoA => AMP + fa6coa + PPi | cytosol | 6.2.1.3 | MCM1230973.1 or MCM1235101.1 or MCM1235183.1 or MCM1232259.1 or MCM1232279.1 or MCM1230542.1 or MCM1236119.1 or MCM1232258.1 or MCM1232610.1 or MCM1237444.1 | -
rxn10297_c0: isohexadecanoyl-lipoteichoic acid synthesis (n=24), linked, unsubstituted | 24 CDPglycerol + Diglucosyl-1,2 diisohexadecanoylglycerol <=> Isohexadecanoyllipoteichoic acid (n=24), linked, unsubstituted + 24 CMP + 24 H+ | cytosol | 2.7.8.12 | MCM1231466.1 or MCM1235768.1 or MCM1235769.1 | -
rxn10306_c0: isohexadecanoyl-lipoteichoic acid synthesis (n=24), linked, glucose substituted | 24 UDP-glucose + Isohexadecanoyllipoteichoic acid (n=24), linked, unsubstituted <=> Isohexadecanoyllipoteichoic acid (n=24), linked, glucose substituted + 24 UDP | cytosol | 2.4.1.52 | MCM1231925.1 or MCM1231926.1 or MCM1231929.1 or MCM1231923.1 or MCM1232516.1 or MCM1232511.1 | -
rxn13783_c0: DNA replication | => DNA replication | cytosol | - | ((MCM1236950.1 or MCM1230558.1 or MCM1236157.1 or MCM1235570.1) and MCM1228632.1 and (MCM1229643.1 or MCM1235598.1 or MCM1235142.1) and (MCM1231643.1 or MCM1232325.1 or MCM1234774.1) and (MCM1231105.1 or MCM1229902.1 or MCM1236569.1) and (MCM1229098.1 or MCM1237223.1) and MCM1237668.1 and (MCM1228626.1 or MCM1237660.1 or MCM1234140.1) and (MCM1228922.1 or MCM1229165.1) and MCM1235600.1 and MCM1229018.1 and MCM1229706.1 and MCM1228624.1 and MCM1229097.1 and MCM1228631.1 and MCM1230563.1 and (MCM1234465.1 or MCM1228503.1) and MCM1230229.1 and (MCM1229477.1 or MCM1234871.1)) or MCM1231408.1 or MCM1232205.1 or MCM1229979.1 or MCM1233158.1 | -
bio1: biomass | 0.00719528 Siroheme + 0.00719528 Mn2+ + 0.0251172 Phosphatidylglycerol dioctadecanoyl + 0.00719528 Heme + 0.0251172 Stearoylcardiolipin (B. subtilis) + 0.00309563 Stearoyllipoteichoic acid (n=24), linked, N-acetyl-D-glucosamine + 0.00309563 tcam + 0.00309563 Stearoyllipoteichoic acid (n=24), linked, D-alanine substituted + 0.00719528 Cl- + 0.0116907 dGTP + 0.00719528 S-Adenosyl-L-methionine + 0.409331 Glycine + 0.176189 L-Phenylalanine + RNA transcription + Protein biosynthesis + 0.161028 L-Proline + 0.00719528 Calomide + 0.00719528 Tetrahydrofolate + 0.00719528 FAD + 0.0544956 L-Tryptophan + 0.0151845 TTP + 0.0424026 GTP + 0.00309563 glycerol teichoic acid (n=45), linked, unsubstituted + 0.11104 L-Tyrosine + 0.186842 L-Threonine + 0.00309563 Stearoyllipoteichoic acid (n=24), linked, unsubstituted + 0.267561 L-Alanine + 0.00719528 Sulfate + 0.0261242 CTP + 0.00309563 Stearoyllipoteichoic acid (n=24), linked, glucose substituted + 0.261005 L-Glutamine + 0.0251172 phosphatidylethanolamine dioctadecanoyl + 41.2914 ATP + 0.00719528 NADP + 0.056954 L-Cysteine + 0.00719528 Fe2+ + 0.00719528 BIOT + 0.193398 L-Arginine + 0.00719528 Putrescine + 0.34746 L-Leucine + 0.00719528 UDP-N-acetylglucosamine + 0.00719528 CoA + 0.00719528 ACP + 0.00719528 Spermidine + 0.148326 L-Aspartate + 0.00719528 TPP + 0.00309563 glycerol teichoic acid (n=45), linked, D-ala substituted + 0.00719528 Mg + 0.00309563 Bactoprenyl diphosphate + 0.00719528 NAD + DNA replication + 0.261005 L-Glutamate + 0.00309563 Peptidoglycan polymer (n subunits) + 0.0151845 dATP + 0.00719528 FMN + 0.00719528 Ca2+ + 0.00719528 K+ + 0.216753 L-Serine + 0.00719528 GSH + 0.00719528 Zn2+ + 0.00719528 Menaquinone 8 + 0.307716 L-Valine + 0.148326 L-Asparagine + 41.257 H+ + 0.0819482 L-Histidine + 0.113498 L-Methionine + 0.0116907 dCTP + 0.00719528 Riboflavin + 0.270429 L-Isoleucine + 0.0282247 UTP + 0.00719528 5-Methyltetrahydrofolate + 0.00719528 fe3 + 0.323695 L-Lysine + 0.00719528 10-Formyltetrahydrofolate + 0.00309563 glycerol teichoic acid (n=45), linked, glucose substituted + 0.00719528 Ubiquinone-8 + 0.00719528 Co2+ + 0.00719528 Cu2+ + 0.00719528 Pyridoxal phosphate + 0.00719528 2-Demethylmenaquinone 8 => 0.00719528 apo-ACP + 0.00719528 Dimethylbenzimidazole + Biomass + 0.00719528 Cobinamide + 41.2498 Phosphate + 41.257 ADP + 0.0123825 Peptidoglycan polymer (n-1 subunits) + 45.354 H2O + 0.184897 PPi | cytosol | - | - | -
rxn10195_c0: Teichoic acid (glucose substituted) export | Prenol-45n teichoic acid-glucose substituted + Peptidoglycan polymer (n-1 subunits) <=> glycerol teichoic acid (n=45), linked, glucose substituted + H+ + Undecaprenylphosphate | cytosol | 3.6.3.40 | MCM1231020.1 or MCM1237172.1 or MCM1235281.1 or MCM1231834.1 or MCM1229471.1 | -
rxn10194_c0: Teichoic acid (unsubstituted) export | Prenol-45n teichoic acid + Peptidoglycan polymer (n-1 subunits) <=> glycerol teichoic acid (n=45), linked, unsubstituted + H+ + Undecaprenylphosphate | cytosol | 3.6.3.40 | MCM1231020.1 or MCM1237172.1 or MCM1235281.1 or MCM1231834.1 or MCM1229471.1 | -
rxn10196_c0: Teichoic acid (D-alanine substituted) export | Prenol-45n teichoic acid-alanine substituted + Peptidoglycan polymer (n-1 subunits) <=> glycerol teichoic acid (n=45), linked, D-ala substituted + H+ + Undecaprenylphosphate | cytosol | 3.6.3.40 | MCM1231020.1 or MCM1237172.1 or MCM1235281.1 or MCM1231834.1 or MCM1229471.1 | -
rxn10199_c0: Peptidoglycan subunit synthesis | Undecaprenyl-diphospho-N-acetylmuramoyl--N-acetylglucosamine-L-ala-D-glu-meso-2-6-diaminopimeloyl-D-ala-D-ala + Peptidoglycan polymer (n-1 subunits) <=> Bactoprenyl diphosphate + Peptidoglycan polymer (n subunits) | cytosol | - | MCM1229779.1 | -
rxn12637_c0: aminopeptidase | gly-asp-L + H2O <=> Glycine + L-Aspartate | cytosol | 3.4.13.18 | MCM1230576.1 or MCM1232064.1 or MCM1228805.1 | -
rxn12846_c0: Gly-Phe aminopeptidase | Gly-Phe + H2O <=> L-Phenylalanine + Glycine | cytosol | 3.4.11.2 | MCM1230576.1 or MCM1232064.1 or MCM1228805.1 | -
rxn12641_c0: aminopeptidase | H2O + L-alanylglycine <=> L-Alanine + Glycine | cytosol | 3.4.13.18 | MCM1230576.1 or MCM1232064.1 or MCM1228805.1 | -
rxn12847_c0: Gly-Try aminopeptidase | Gly-Tyr + H2O <=> Glycine + L-Tyrosine | cytosol | 3.4.11.2 | MCM1230576.1 or MCM1232064.1 or MCM1228805.1 | -
rxn12646_c0: aminopeptidase | Gly-Gln + H2O <=> Glycine + L-Glutamine | cytosol | 3.4.13.18 | MCM1230576.1 or MCM1232064.1 or MCM1228805.1 | -
rxn12844_c0: Gly-Cys aminopeptidase | Gly-Cys + H2O <=> Glycine + L-Cysteine | cytosol | 3.4.11.2 | MCM1230576.1 or MCM1232064.1 or MCM1228805.1 | -
rxn12634_c0: methionyl aminopeptidase | gly-glu-L + H2O <=> L-Glutamate + Glycine | cytosol | - | MCM1230576.1 or MCM1232064.1 or MCM1228805.1 | -
rxn01210_c0: 10-Formyltetrahydrofolate:L-glutamate ligase (ADP-forming) | 10-Formyltetrahydrofolate + ATP + L-Glutamate => 10-Formyl-THF-L-glutamate + ADP + Phosphate + H+ | cytosol | 6.3.2.12, 6.3.2.17 | (MCM1228976.1 or MCM1229599.1) and (MCM1228976.1 or MCM1229599.1) | -
rxn12640_c0: methionyl aminopeptidase | H2O + ala-L-glu-L <=> L-Glutamate + L-Alanine | cytosol | - | MCM1230576.1 or MCM1232064.1 or MCM1228805.1 | -
rxn12644_c0: methionyl aminopeptidase | H2O + ala-L-Thr-L <=> L-Threonine + L-Alanine | cytosol | - | MCM1230576.1 or MCM1232064.1 or MCM1228805.1 | -
rxn12639_c0: aminopeptidase | Ala-Gln + H2O <=> L-Alanine + L-Glutamine | cytosol | 3.4.13.18 | MCM1230576.1 or MCM1232064.1 or MCM1228805.1 | -
rxn12633_c0: aminopeptidase | H2O + ala-L-asp-L <=> L-Alanine + L-Aspartate | cytosol | 3.4.13.18 | MCM1230576.1 or MCM1232064.1 or MCM1228805.1 | -
rxn12642_c0: aminopeptidase | Ala-His + H2O <=> L-Alanine + L-Histidine | cytosol | 3.4.13.18 | MCM1230576.1 or MCM1232064.1 or MCM1228805.1 | -
rxn12636_c0: methionyl aminopeptidase | met-L-ala-L + H2O + H+ <=> L-Alanine + L-Methionine | cytosol | - | MCM1230576.1 or MCM1232064.1 or MCM1228805.1 | -
rxn12635_c0: aminopeptidase | H2O + Gly-Met <=> Glycine + L-Methionine | cytosol | 3.4.13.18 | MCM1230576.1 or MCM1232064.1 or MCM1228805.1 | -
rxn12845_c0: Gly-Leu aminopeptidase | Gly-Leu + H2O <=> Glycine + L-Leucine | cytosol | 3.4.11.2 | MCM1230576.1 or MCM1232064.1 or MCM1228805.1 | -
rxn12645_c0: methionyl aminopeptidase | H2O + gly-asn-L <=> Glycine + L-Asparagine | cytosol | - | MCM1230576.1 or MCM1232064.1 or MCM1228805.1 | -
rxn01816_c0: O-Succinyl-L-homoserine succinate-lyase (adding cysteine) | Cystathionine + Succinate + H+ <=> L-Cysteine + O-Succinyl-L-homoserine | cytosol | 2.5.1.48 | MCM1229798.1 | -
rxn08807_c0: Lysophospholipase L1 (2-acylglycerophosphoethanolamine, n-C16:1) (periplasm) | 1-Acyl-sn-glycero-3-phosphoethanolamine hexadec-9-enoyl + H2O <=> Glycerophosphoethanolamine + hexadecenoate + H+ | cytosol | 3.1.1.5 | MCM1236775.1 | -
rxn08838_c0: Lysophospholipase L2 (2-acylglycerophosphoethanolamine, n-C12:0) | 2-Acyl-sn-glycero-3-phosphoethanolamine dodecanoyl + H2O <=> H+ + Glycerophosphoethanolamine + ddca | cytosol | 3.1.1.5 | MCM1236775.1 | -
rxn08809_c0: Lysophospholipase L1 (2-acylglycerophosphoethanolamine, n-C18:1) (periplasm) | L-2-Lysophosphatidylethanolamine + H2O <=> H+ + Glycerophosphoethanolamine + octadecenoate | cytosol | 3.1.1.5 | MCM1236775.1 | -
rxn08841_c0: Lysophospholipase L2 (2-acylglycerophosphoethanolamine, n-C16:0) | 2-Acyl-sn-glycero-3-phosphoethanolamine (n-C16:0) + H2O <=> Palmitate + H+ + Glycerophosphoethanolamine | cytosol | 3.1.1.5 | MCM1236775.1 | -
rxn08799_c0: Lysophospholipase L1 (2-acylglycerophosphotidate, n-C16:0) (periplasm) | 1-hexadecanoyl-sn-glycerol 3-phosphate + H2O <=> 2 H+ + Glycerol-3-phosphate + Palmitate | cytosol | 3.1.1.5 | MCM1236775.1 | -
rxn10262_c0: isopentadecanoyl-CDPdiacylglycerol:sn-glycerol-3-phosphate 3-phosphatidyltransferase | Glycerol-3-phosphate + CDP-1,2-diisopentadecanoylglycerol <=> Diisopentadecanoylphosphatidylglycerophosphate + CMP | cytosol | 2.7.8.5 | MCM1228762.1 | -
rxn08817_c0: Lysophospholipase L2 (2-acylglycerophosphotidate, n-C12:0) | 2-dodecanoyl-sn-glycerol 3-phosphate + H2O <=> ddca + 2 H+ + Glycerol-3-phosphate | cytosol | 3.1.1.5 | MCM1236775.1 | -
rxn08796_c0: Lysophospholipase L1 (2-acylglycerophosphotidate, n-C12:0) (periplasm) | 1-dodecanoyl-sn-glycerol 3-phosphate + H2O <=> H+ + Glycerol-3-phosphate + ddca | cytosol | 3.1.1.5 | MCM1236775.1 | -
rxn08823_c0: Lysophospholipase L2 (2-acylglycerophosphotidate, n-C18:1) | 2-octadec-11-enoyl-sn-glycerol 3-phosphate + H2O <=> octadecenoate + 2 H+ + Glycerol-3-phosphate | cytosol | 3.1.1.5 | MCM1236775.1 | -
rxn08802_c0: Lysophospholipase L1 (2-acylglycerophosphotidate, n-C18:1) (periplasm) | 1-octadec-11-enoyl-sn-glycerol 3-phosphate + H2O <=> 2 H+ + Glycerol-3-phosphate + octadecenoate | cytosol | 3.1.1.5 | MCM1236775.1 | -
rxn10263_c0: anteisopentadecanoyl-CDPdiacylglycerol:sn-glycerol-3-phosphate 3-phosphatidyltransferase | Glycerol-3-phosphate + CDP-1,2-dianteisopentadecanoylglycerol <=> Dianteisopentadecanoylphosphatidylglycerophosphate + CMP | cytosol | 2.7.8.5 | MCM1228762.1 | -
rxn09111_c0: Phosphatidylglycerol synthase (n-C16:0) | CDP-1,2-dihexadecanoylglycerol + Glycerol-3-phosphate <=> Phosphatidylglycerophosphate dihexadecanoyl + CMP | cytosol | 2.7.8.5 | MCM1228762.1 | -
rxn09114_c0: Phosphatidylglycerol synthase (n-C18:1) | CDP-1,2-dioctadec-11-enoylglycerol + Glycerol-3-phosphate <=> Phosphatidylglycerophosphate dioctadec-11-enoyl + CMP | cytosol | 2.7.8.5 | MCM1228762.1 | -
rxn08822_c0: Lysophospholipase L2 (2-acylglycerophosphotidate, n-C18:0) | 2-octadecanoyl-sn-glycerol 3-phosphate + H2O <=> ocdca + 2 H+ + Glycerol-3-phosphate | cytosol | 3.1.1.5 | MCM1236775.1 | -
rxn08801_c0: Lysophospholipase L1 (2-acylglycerophosphotidate, n-C18:0) (periplasm) | 1-octadecanoyl-sn-glycerol 3-phosphate + H2O <=> H+ + Glycerol-3-phosphate + ocdca | cytosol | 3.1.1.5 | MCM1236775.1 | -
rxn10264_c0: isohexadecanoyl-CDPdiacylglycerol:sn-glycerol-3-phosphate 3-phosphatidyltransferase | Glycerol-3-phosphate + CDP-1,2-diisohexadecanoylglycerol <=> Diisohexadecanoylphosphatidylglycerophosphate + CMP | cytosol | 2.7.8.5 | MCM1228762.1 | -
rxn08821_c0: Lysophospholipase L2 (2-acylglycerophosphotidate, n-C16:1) | 2-hexadec-9-enoyl-sn-glycerol 3-phosphate + H2O <=> 2 H+ + Glycerol-3-phosphate + hexadecenoate | cytosol | 3.1.1.5 | MCM1236775.1 | -
rxn08546_c0: glycerol-3-phosphate acyltransferase (C12:0) | Glycerol-3-phosphate + Dodecanoyl-ACP => ACP + 1-dodecanoyl-sn-glycerol 3-phosphate | cytosol | 2.3.1.15 | MCM1230974.1 or MCM1236443.1 or MCM1231209.1 or MCM1232622.1 | -
rxn08017_c0: acyl-[acyl-carrier-protein] synthetase  (n-C16:1) | ATP + ACP + hexadecenoate => Hexadecenoyl-ACP + PPi + AMP + 2 H+ | cytosol | 6.2.1.20 | MCM1230974.1 or MCM1236443.1 or MCM1231209.1 or MCM1232622.1 | -
rxn08020_c0: laurate-[acyl-carrier-protein] ligase | ATP + ddca + ACP => PPi + AMP + H+ + Dodecanoyl-ACP | cytosol | 6.2.1.20 | MCM1230974.1 or MCM1236443.1 or MCM1231209.1 or MCM1232622.1 | -
rxn08015_c0: acyl-[acyl-carrier-protein] synthetase  (n-C14:1) | ATP + ACP + tetradecenoate => PPi + AMP + 2 H+ + Tetradecenoyl-ACP | cytosol | 6.2.1.20 | MCM1230974.1 or MCM1236443.1 or MCM1231209.1 or MCM1232622.1 | -
rxn08548_c0: glycerol-3-phosphate acyltransferase (C14:1) | Tetradecenoyl-ACP + 2 H+ + Glycerol-3-phosphate => ACP + 1-tetradec-7-enoyl-sn-glycerol 3-phosphate | cytosol | 2.3.1.15 | MCM1230974.1 or MCM1236443.1 or MCM1231209.1 or MCM1232622.1 | -
rxn08798_c0: Lysophospholipase L1 (2-acylglycerophosphotidate, n-C14:1) (periplasm) | 1-tetradec-7-enoyl-sn-glycerol 3-phosphate + H2O => tetradecenoate + 2 H+ + Glycerol-3-phosphate | cytosol | 3.1.1.5 | MCM1236775.1 | -
rxn09113_c0: Phosphatidylglycerol synthase (n-C18:0) | Glycerol-3-phosphate + CDP-1,2-dioctadecanoylglycerol <=> Phosphatidylglycerophosphate dioctadecanoyl + CMP | cytosol | 2.7.8.5 | MCM1228762.1 | -
rxn09106_c0: phosphatidylglycerol phosphate phosphatase (n-C18:0) | H2O + Phosphatidylglycerophosphate dioctadecanoyl => Phosphate + H+ + Phosphatidylglycerol dioctadecanoyl | cytosol | 3.1.3.27 | - | -
rxn10336_c0: stearoyl-cardiolipin synthase | 2 Phosphatidylglycerol dioctadecanoyl => Glycerol + Stearoylcardiolipin (B. subtilis) | cytosol | - | - | -
rxn08820_c0: Lysophospholipase L2 (2-acylglycerophosphotidate, n-C16:0) | 2-hexadecanoyl-sn-glycerol 3-phosphate + H2O <=> 2 H+ + Glycerol-3-phosphate + Palmitate | cytosol | 3.1.1.5 | MCM1236775.1 | -
rxn09110_c0: Phosphatidylglycerol synthase (n-C14:1) | Glycerol-3-phosphate + CDP-1,2-ditetradec-7-enoylglycerol <=> Phosphatidylglycerophosphate ditetradec-7-enoyl + CMP | cytosol | 2.7.8.5 | MCM1228762.1 | -
rxn08818_c0: Lysophospholipase L2 (2-acylglycerophosphotidate, n-C14:0) | 2-tetradecanoyl-sn-glycerol 3-phosphate + H2O <=> 2 H+ + Glycerol-3-phosphate + Myristic acid | cytosol | 3.1.1.5 | MCM1236775.1 | -
rxn08668_c0: Glycerophosphodiester phosphodiesterase (Glycerophosphoserine) | Glycerophosphoserine + H2O <=> L-Serine + H+ + Glycerol-3-phosphate | cytosol | 3.1.4.46 | MCM1231464.1 or MCM1232456.1 or MCM1228595.1 or MCM1231022.1 or MCM1228910.1 | -
rxn10231_c0: isohexadecanoyl-CDPdiacylglycerol-serine O-phosphatidyltransferase | CDP-1,2-diisohexadecanoylglycerol + L-Serine => Diisohexadecanoylphosphatidylserine + CMP + 2 H+ | cytosol | 2.7.8.8 | MCM1228740.1 | -
rxn10237_c0: isohexadecanoyl-phosphatidylserine decarboxylase | 2 H+ + Diisohexadecanoylphosphatidylserine => Diisohexadecanoylphosphatidylethanolamine + CO2 | cytosol | 4.1.1.65 | MCM1228588.1 | -
rxn10228_c0: isotetradecanoyl-CDPdiacylglycerol-serine O-phosphatidyltransferase | CDP-1,2-diisotetradecanoylglycerol + L-Serine => Diisotetradecanoylphosphatidylserine + CMP + 2 H+ | cytosol | 2.7.8.8 | MCM1228740.1 | -
rxn10234_c0: isotetradecanoyl-phosphatidylserine decarboxylase | 2 H+ + Diisotetradecanoylphosphatidylserine => Diisotetradecanoylphosphatidylethanolamine + CO2 | cytosol | 4.1.1.65 | MCM1228588.1 | -
rxn09206_c0: Phosphatidylserine syntase (n-C14:0) | CDP-1,2-ditetradecanoylglycerol + L-Serine => phosphatidylserine ditetradecanoyl + CMP + 2 H+ | cytosol | 2.7.8.8 | MCM1228740.1 | -
rxn09198_c0: Phosphatidylserine decarboxylase (n-C14:0) | 2 H+ + phosphatidylserine ditetradecanoyl => phosphatidylethanolamine ditetradecanoyl + CO2 | cytosol | 4.1.1.65 | MCM1228588.1 | -
rxn09209_c0: Phosphatidylserine syntase (n-C16:1) | CDP-1,2-dihexadec-9-enoylglycerol + L-Serine => phosphatidylserine dihexadec-9-enoyl + CMP + 2 H+ | cytosol | 2.7.8.8 | MCM1228740.1 | -
rxn09201_c0: Phosphatidylserine decarboxylase (n-C16:1) | 2 H+ + phosphatidylserine dihexadec-9-enoyl => phosphatidylethanolamine dihexadec-9enoyl + CO2 | cytosol | 4.1.1.65 | MCM1228588.1 | -
rxn10230_c0: anteisopentadecanoyl-CDPdiacylglycerol-serine O-phosphatidyltransferase | CDP-1,2-dianteisopentadecanoylglycerol + L-Serine => Dianteisopentadecanoylphosphatidylserine + CMP + 2 H+ | cytosol | 2.7.8.8 | MCM1228740.1 | -
rxn10236_c0: anteisopentadecanoyl-phosphatidylserine decarboxylase | 2 H+ + Dianteisopentadecanoylphosphatidylserine => Dianteisopentadecanoylphosphatidylethanolamine + CO2 | cytosol | 4.1.1.65 | MCM1228588.1 | -
rxn10227_c0: anteisoheptadecanoyl-CDPdiacylglycerol-serine O-phosphatidyltransferase | CDP-1,2-dianteisoheptadecanoylglycerol + L-Serine => Dianteisoheptadecanoylphosphatidylserine + CMP + 2 H+ | cytosol | 2.7.8.8 | MCM1228740.1 | -
rxn10233_c0: anteisoheptadecanoyl-phosphatidylserine decarboxylase | 2 H+ + Dianteisoheptadecanoylphosphatidylserine => Dianteisoheptadecanoylphosphatidylethanolamine + CO2 | cytosol | 4.1.1.65 | MCM1228588.1 | -
rxn09210_c0: Phosphatidylserine syntase (n-C18:0) | L-Serine + CDP-1,2-dioctadecanoylglycerol => CMP + 2 H+ + phosphatidylserine dioctadecanoyl | cytosol | 2.7.8.8 | MCM1228740.1 | -
rxn09202_c0: Phosphatidylserine decarboxylase (n-C18:0) | phosphatidylserine dioctadecanoyl + 2 H+ => phosphatidylethanolamine dioctadecanoyl + CO2 | cytosol | 4.1.1.65 | MCM1228588.1 | -
rxn09205_c0: Phosphatidylserine syntase (n-C12:0) | L-Serine + CDP-1,2-didodecanoylglycerol => CMP + 2 H+ + phosphatidylserine didodecanoyl | cytosol | 2.7.8.8 | MCM1228740.1 | -
rxn09197_c0: Phosphatidylserine decarboxylase (n-C12:0) | phosphatidylserine didodecanoyl + 2 H+ => phosphatidylethanolamine didodecanoyl + CO2 | cytosol | 4.1.1.65 | MCM1228588.1 | -
rxn10229_c0: isopentadecanoyl-CDPdiacylglycerol-serine O-phosphatidyltransferase | L-Serine + CDP-1,2-diisopentadecanoylglycerol => CMP + 2 H+ + Diisopentadecanoylphosphatidylserine | cytosol | 2.7.8.8 | MCM1228740.1 | -
rxn10235_c0: isopentadecanoyl-phosphatidylserine decarboxylase | Diisopentadecanoylphosphatidylserine + 2 H+ => Diisopentadecanoylphosphatidylethanolamine + CO2 | cytosol | 4.1.1.65 | MCM1228588.1 | -
rxn10226_c0: isoheptadecanoyl-CDPdiacylglycerol-serine O-phosphatidyltransferase | CDP-1,2-diisoheptadecanoylglycerol + L-Serine => Diisoheptadecanoylphosphatidylserine + CMP + 2 H+ | cytosol | 2.7.8.8 | MCM1228740.1 | -
rxn10232_c0: isoheptadecanoyl-phosphatidylserine decarboxylase | 2 H+ + Diisoheptadecanoylphosphatidylserine => Diisoheptadecanoylphosphatidylethanolamine + CO2 | cytosol | 4.1.1.65 | MCM1228588.1 | -
rxn09211_c0: Phosphatidylserine syntase (n-C18:1) | L-Serine + CDP-1,2-dioctadec-11-enoylglycerol => phosphatidylserine dioctadec-11-enoyl + CMP + 2 H+ | cytosol | 2.7.8.8 | MCM1228740.1 | -
rxn09203_c0: Phosphatidylserine decarboxylase (n-C18:1) | 2 H+ + phosphatidylserine dioctadec-11-enoyl => phosphatidylethanolamine dioctadec-11-enoyl + CO2 | cytosol | 4.1.1.65 | MCM1228588.1 | -
rxn09207_c0: Phosphatidylserine syntase (n-C14:1) | L-Serine + CDP-1,2-ditetradec-7-enoylglycerol => CMP + 2 H+ + phosphatidylserine ditetradec-7-enoyl | cytosol | 2.7.8.8 | MCM1228740.1 | -
rxn09199_c0: Phosphatidylserine decarboxylase (n-C14:1) | phosphatidylserine ditetradec-7-enoyl + 2 H+ => phosphatidylethanolamine ditetradec-7-enoyl + CO2 | cytosol | 4.1.1.65 | MCM1228588.1 | -
rxn09208_c0: Phosphatidylserine syntase (n-C16:0) | L-Serine + CDP-1,2-dihexadecanoylglycerol => CMP + 2 H+ + phosphatidylserine dihexadecanoyl | cytosol | 2.7.8.8 | MCM1228740.1 | -
rxn09200_c0: Phosphatidylserine decarboxylase (n-C16:0) | phosphatidylserine dihexadecanoyl + 2 H+ => phosphatidylethanolamine dihexadecanoyl + CO2 | cytosol | 4.1.1.65 | MCM1228588.1 | -
rxn10260_c0: anteisoheptadecanoyl-CDPdiacylglycerol:sn-glycerol-3-phosphate 3-phosphatidyltransferase | Glycerol-3-phosphate + CDP-1,2-dianteisoheptadecanoylglycerol <=> Dianteisoheptadecanoylphosphatidylglycerophosphate + CMP | cytosol | 2.7.8.5 | MCM1228762.1 | -
rxn09109_c0: Phosphatidylglycerol synthase (n-C14:0) | Glycerol-3-phosphate + CDP-1,2-ditetradecanoylglycerol <=> Phosphatidylglycerophosphate ditetradecanoyl + CMP | cytosol | 2.7.8.5 | MCM1228762.1 | -
rxn10259_c0: isoheptadecanoyl-CDPdiacylglycerol:sn-glycerol-3-phosphate 3-phosphatidyltransferase | Glycerol-3-phosphate + CDP-1,2-diisoheptadecanoylglycerol <=> Diisoheptadecanoylphosphatidylglycerophosphate + CMP | cytosol | 2.7.8.5 | MCM1228762.1 | -
rxn08549_c0: glycerol-3-phosphate acyltransferase (C16:0) | Palmitoyl-ACP + 2 H+ + Glycerol-3-phosphate => ACP + 1-hexadecanoyl-sn-glycerol 3-phosphate | cytosol | 2.3.1.15 | MCM1230974.1 or MCM1236443.1 or MCM1231209.1 or MCM1232622.1 | -
rxn08800_c0: Lysophospholipase L1 (2-acylglycerophosphotidate, n-C16:1) (periplasm) | 1-hexadec-9-enoyl-sn-glycerol 3-phosphate + H2O <=> 2 H+ + Glycerol-3-phosphate + hexadecenoate | cytosol | 3.1.1.5 | MCM1236775.1 | -
rxn10261_c0: isotetradecanoyl-CDPdiacylglycerol:sn-glycerol-3-phosphate 3-phosphatidyltransferase | Glycerol-3-phosphate + CDP-1,2-diisotetradecanoylglycerol <=> Diisotetradecanoylphosphatidylglycerophosphate + CMP | cytosol | 2.7.8.5 | MCM1228762.1 | -
rxn08797_c0: Lysophospholipase L1 (2-acylglycerophosphotidate, n-C14:0) (periplasm) | H2O + 1-tetradecanoyl-sn-glycerol 3-phosphate <=> H+ + Glycerol-3-phosphate + Myristic acid | cytosol | 3.1.1.5 | MCM1236775.1 | -
rxn09108_c0: Phosphatidylglycerol synthase (n-C12:0) | Glycerol-3-phosphate + CDP-1,2-didodecanoylglycerol <=> Phosphatidylglycerophosphate didodecanoyl + CMP | cytosol | 2.7.8.5 | MCM1228762.1 | -
rxn09112_c0: Phosphatidylglycerol synthase (n-C16:1) | Glycerol-3-phosphate + CDP-1,2-dihexadec-9-enoylglycerol <=> Phosphatidylglycerophosphate dihexadec-9-enoyl + CMP | cytosol | 2.7.8.5 | MCM1228762.1 | -
rxn08839_c0: Lysophospholipase L2 (2-acylglycerophosphoethanolamine, n-C14:0) | 2-Acyl-sn-glycero-3-phosphoethanolamine tetradecanoyl + H2O <=> Myristic acid + H+ + Glycerophosphoethanolamine | cytosol | 3.1.1.5 | MCM1236775.1 | -
rxn08844_c0: Lysophospholipase L2 (2-acylglycerophosphoethanolamine, n-C18:1) | 2-Acyl-sn-glycero-3-phosphoethanolamine octadec-11-enoyl + H2O <=> H+ + Glycerophosphoethanolamine + octadecenoate | cytosol | 3.1.1.5 | MCM1236775.1 | -
rxn08843_c0: Lysophospholipase L2 (2-acylglycerophosphoethanolamine, n-C18:0) | 2-Acyl-sn-glycero-3-phosphoethanolamine (n-C18:0) + H2O <=> H+ + Glycerophosphoethanolamine + ocdca | cytosol | 3.1.1.5 | MCM1236775.1 | -
rxn08804_c0: Lysophospholipase L1 (2-acylglycerophosphoethanolamine, n-C14:0) (periplasm) | 1-Acyl-sn-glycero-3-phosphoethanolamine tetradecanoyl + H2O <=> H+ + Glycerophosphoethanolamine + Myristic acid | cytosol | 3.1.1.5 | MCM1236775.1 | -
rxn08803_c0: Lysophospholipase L1 (2-acylglycerophosphoethanolamine, n-C12:0) (periplasm) | 1-Acyl-sn-glycero-3-phosphoethanolamine dodecanoyl + H2O <=> H+ + Glycerophosphoethanolamine + ddca | cytosol | 3.1.1.5 | MCM1236775.1 | -
rxn08806_c0: Lysophospholipase L1 (2-acylglycerophosphoethanolamine, n-C16:0) (periplasm) | 1-Acyl-sn-glycero-3-phosphoethanolamine hexadecanoyl + H2O <=> H+ + Palmitate + Glycerophosphoethanolamine | cytosol | 3.1.1.5 | MCM1236775.1 | -
rxn08813_c0: Lysophospholipase L1 (2-acylglycerophosphoglycerol, n-C16:0) (periplasm) | 1-Acyl-sn-glycero-3-phosphoglycerol hexadecanoyl + H2O <=> H+ + Palmitate + Glycerophosphoglycerol | cytosol | 3.1.1.5 | MCM1236775.1 | -
rxn08848_c0: Lysophospholipase L2 (2-acylglycerophosphoglycerol, n-C16:0) | 2-Acyl-sn-glycero-3-phosphoglycerol hexadecanoyl + H2O <=> H+ + Palmitate + Glycerophosphoglycerol | cytosol | 3.1.1.5 | MCM1236775.1 | -
rxn08669_c0: Glycerophosphodiester phosphodiesterase (Glycerophosphoglycerol) | Glycerophosphoglycerol + H2O => Glycerol + H+ + Glycerol-3-phosphate | cytosol | 3.1.4.46 | MCM1231464.1 or MCM1232456.1 or MCM1228595.1 or MCM1231022.1 or MCM1228910.1 | -
rxn08814_c0: Lysophospholipase L1 (2-acylglycerophosphoglycerol, n-C16:1) (periplasm) | 1-Acyl-sn-glycero-3-phosphoglycerol hexadec-9-enoyl + H2O <=> H+ + Glycerophosphoglycerol + hexadecenoate | cytosol | 3.1.1.5 | MCM1236775.1 | -
rxn08845_c0: Lysophospholipase L2 (2-acylglycerophosphoglycerol, n-C12:0) | 2-Acyl-sn-glycero-3-phosphoglycerol dodecanoyl + H2O <=> H+ + ddca + Glycerophosphoglycerol | cytosol | 3.1.1.5 | MCM1236775.1 | -
rxn08810_c0: Lysophospholipase L1 (2-acylglycerophosphoglycerol, n-C12:0) (periplasm) | 1-Acyl-sn-glycero-3-phosphoglycerol dodecanoyl + H2O <=> H+ + ddca + Glycerophosphoglycerol | cytosol | 3.1.1.5 | MCM1236775.1 | -
rxn08815_c0: Lysophospholipase L1 (2-acylglycerophosphoglycerol, n-C18:0) (periplasm) | 1-Acyl-sn-glycero-3-phosphoglycerol octadecanoyl + H2O <=> H+ + ocdca + Glycerophosphoglycerol | cytosol | 3.1.1.5 | MCM1236775.1 | -
rxn08850_c0: Lysophospholipase L2 (2-acylglycerophosphoglycerol, n-C18:0) | 2-Acyl-sn-glycero-3-phosphoglycerol octadecanoyl + H2O <=> H+ + ocdca + Glycerophosphoglycerol | cytosol | 3.1.1.5 | MCM1236775.1 | -
rxn08812_c0: Lysophospholipase L1 (2-acylglycerophosphoglycerol, n-C14:1) (periplasm) | 1-Acyl-sn-glycero-3-phosphoglycerol tetradec-7-enoyl + H2O <=> H+ + Glycerophosphoglycerol + tetradecenoate | cytosol | 3.1.1.5 | MCM1236775.1 | -
rxn08846_c0: Lysophospholipase L2 (2-acylglycerophosphoglycerol, n-C14:0) | 2-Acyl-sn-glycero-3-phosphoglycerol tetradecanoyl + H2O <=> H+ + Glycerophosphoglycerol + Myristic acid | cytosol | 3.1.1.5 | MCM1236775.1 | -
rxn08851_c0: Lysophospholipase L2 (2-acylglycerophosphoglycerol, n-C18:1) | 2-Acyl-sn-glycero-3-phosphoglycerol octadec-11-enoyl + H2O <=> H+ + Glycerophosphoglycerol + octadecenoate | cytosol | 3.1.1.5 | MCM1236775.1 | -
rxn08811_c0: Lysophospholipase L1 (2-acylglycerophosphoglycerol, n-C14:0) (periplasm) | 1-Acyl-sn-glycero-3-phosphoglycerol tetradecanoyl + H2O <=> H+ + Glycerophosphoglycerol + Myristic acid | cytosol | 3.1.1.5 | MCM1236775.1 | -
rxn08816_c0: Lysophospholipase L1 (2-acylglycerophosphoglycerol, n-C18:1) (periplasm) | 1-Acyl-sn-glycero-3-phosphoglycerol octadec-11-enoyl + H2O <=> H+ + Glycerophosphoglycerol + octadecenoate | cytosol | 3.1.1.5 | MCM1236775.1 | -
rxn08849_c0: Lysophospholipase L2 (2-acylglycerophosphoglycerol, n-C16:1) | 2-Acyl-sn-glycero-3-phosphoglycerol hexadec-9-enoyl + H2O <=> H+ + Glycerophosphoglycerol + hexadecenoate | cytosol | 3.1.1.5 | MCM1236775.1 | -
rxn09450_c0: fatty-acid--CoA ligase (hexadecenoate), peroxisomal | ATP + CoA + hexadecenoate => Hexadecenoyl-CoA + PPi + AMP | cytosol | - | MCM1230973.1 or MCM1235101.1 or MCM1235183.1 or MCM1232259.1 or MCM1232279.1 or MCM1230542.1 or MCM1236119.1 or MCM1232258.1 or MCM1232610.1 or MCM1237444.1 | -
rxn08842_c0: Lysophospholipase L2 (2-acylglycerophosphoethanolamine, n-C16:1) | 2-Acyl-sn-glycero-3-phosphoethanolamine hexadec-9-enoyl + H2O <=> H+ + Glycerophosphoethanolamine + hexadecenoate | cytosol | 3.1.1.5 | MCM1236775.1 | -
rxn08805_c0: Lysophospholipase L1 (2-acylglycerophosphoethanolamine, n-C14:1) (periplasm) | 1-Acyl-sn-glycero-3-phosphoethanolamine tetradec-7-enoyl + H2O <=> H+ + Glycerophosphoethanolamine + tetradecenoate | cytosol | 3.1.1.5 | MCM1236775.1 | -
rxn09448_c0: fatty-acid--CoA ligase (octadecenoate) | ATP + CoA + octadecenoate => Octadecenoyl-CoA + PPi + AMP | cytosol | - | MCM1230973.1 or MCM1235101.1 or MCM1235183.1 or MCM1232259.1 or MCM1232279.1 or MCM1230542.1 or MCM1236119.1 or MCM1232258.1 or MCM1232610.1 or MCM1237444.1 | -
rxn08084_c0: 1-tetradecanoyl-sn-glycerol 3-phosphate O-acyltransferase (n-C14:0) | Myristoyl-ACP + 1-tetradecanoyl-sn-glycerol 3-phosphate + H+ => ACP + 1,2-ditetradecanoyl-sn-glycerol 3-phosphate | cytosol | 2.3.1.51 | MCM1229008.1 | -
rxn08307_c0: CDP-diacylglycerol synthetase (n-C14:0) | CTP + 1,2-ditetradecanoyl-sn-glycerol 3-phosphate => PPi + H+ + CDP-1,2-ditetradecanoylglycerol | cytosol | 2.7.7.41 | MCM1229983.1 | -
rxn10225_c0: isohexadecanoyl-phosphatidate cytidylyltransferase | 1,2-diisohexadecanoyl-sn-glycerol 3-phosphate + CTP => PPi + H+ + CDP-1,2-diisohexadecanoylglycerol | cytosol | 2.7.7.41 | MCM1229983.1 | -
rxn00816_c0: Lactose galactohydrolase | LACT + H2O <=> D-Glucose + Galactose | cytosol | 3.2.1.108, 3.2.1.23 | MCM1235542.1 or MCM1237602.1 or MCM1237414.1 or MCM1236862.1 or MCM1229713.1 or MCM1233175.1 or MCM1234619.1 or MCM1234243.1 or MCM1234541.1 or MCM1231689.1 or MCM1232101.1 | -
rxn00223_c0: D-glucose aldose-ketose-isomerase | D-Glucose <=> D-Fructose | cytosol | 5.3.1.5 | MCM1234567.1 | -
rxn00547_c0: ATP:D-fructose 6-phosphotransferase | D-Fructose + ATP => ADP + H+ + D-fructose-6-phosphate | cytosol | 2.7.1.1, 2.7.1.4 | MCM1236509.1 | -
rxn00559_c0: D-mannose-6-phosphate aldose-ketose-isomerase | D-mannose-6-phosphate <=> D-fructose-6-phosphate | cytosol | 5.3.1.8 | MCM1236510.1 or MCM1229540.1 or MCM1232796.1 | -
rxn00558_c0: D-glucose-6-phosphate aldose-ketose-isomerase | D-glucose-6-phosphate <=> D-fructose-6-phosphate | cytosol | 5.3.1.9 | MCM1229691.1 | -
rxn08129_c0: Amylomaltase (maltohexaose) | Maltose + Maltohexaose <=> Maltoheptaose + D-Glucose | cytosol | 2.4.1.25 | MCM1236810.1 or MCM1228990.1 | -
rxn11944_c0: Methyltransferase | S-Adenosyl-L-methionine + Tetrahydropteroyltri-L-glutamate => S-Adenosyl-homocysteine + 5-Methyltetrahydropteroyltri-L-glutamate + H+ | cytosol | 2.1.1.- | MCM1230914.1 | -
rxn08308_c0: CDP-diacylglycerol synthetase (n-C14:1) | 1,2-ditetradec-7-enoyl-sn-glycerol 3-phosphate + CTP => CDP-1,2-ditetradec-7-enoylglycerol + PPi + H+ | cytosol | 2.7.7.41 | MCM1229983.1 | -
rxn05733_c0: O3-acetyl-L-serine:thiosulfate 2-amino-2-carboxyethyltransferase (reducing, L-cysteine-forming) | H2S2O3 + O-Acetyl-L-serine + trdrd => Acetate + Sulfite + H+ + L-Cysteine + trdox | cytosol | 2.5.1.47, 2.5.1.49 | MCM1230549.1 or MCM1237183.1 or MCM1230844.1 or MCM1231320.1 or MCM1229796.1 or MCM1229791.1 | -
rxn05401_c0: 13-methyl-3-oxo-tetra-decanoyl-ACP:NADP+ oxidoreductase | 13-methyl-3-oxo-tetra-decanoyl-ACP + NADPH + H+ <=> 13-methyl-3-hydroxy-tetra-decanoyl-ACP + NADP | cytosol | 1.1.1.0 | MCM1234320.1 or MCM1232282.1 or MCM1229600.1 or MCM1231548.1 or MCM1232266.1 or MCM1234321.1 or MCM1232271.1 | -
rxn05402_c0: 13-methyl-3-hydroxy-tetra-decanoyl-ACP hydro-lyase | 13-methyl-3-hydroxy-tetra-decanoyl-ACP <=> 13-methyl-trans-tetra-dec-2-enoyl-ACP + H2O | cytosol | 4.2.1.0 | MCM1231213.1 | -
rxn05418_c0: 8-methyl-3-oxo-nonanoyl-ACP:NADP+ oxidoreductase | 8-methyl-3-oxo-nonanoyl-ACP + NADPH + H+ <=> 8-methyl-3-hydroxy-nonanoyl-ACP + NADP | cytosol | 1.1.1.0 | MCM1234320.1 or MCM1232282.1 or MCM1229600.1 or MCM1231548.1 or MCM1232266.1 or MCM1234321.1 or MCM1232271.1 | -
rxn10060_c0: NAD kinase (dTTP) | TTP + NAD => dTDP + NADP + H+ | cytosol | 2.7.1.23 | MCM1229717.1 | -
rxn12638_c0: methionyl aminopeptidase | gly-pro-L + H2O => Glycine + L-Proline | cytosol | - | MCM1230576.1 or MCM1232064.1 or MCM1228805.1 | -
rxn05248_c0: FACOAL150(anteiso) | fa4 + ATP + CoA => fa4coa + PPi + AMP | cytosol | 6.2.1.3 | MCM1230973.1 or MCM1235101.1 or MCM1235183.1 or MCM1232259.1 or MCM1232279.1 or MCM1230542.1 or MCM1236119.1 or MCM1232258.1 or MCM1232610.1 or MCM1237444.1 | -
rxn10222_c0: isotetradecanoyl-phosphatidate cytidylyltransferase | 1,2-diisotetradecanoyl-sn-glycerol 3-phosphate + CTP => PPi + H+ + CDP-1,2-diisotetradecanoylglycerol | cytosol | 2.7.7.41 | MCM1229983.1 | -